AGORA2 Escherichia coli P0299917 1: Unassigned
Organism: Escherichia coli P0299917 1
5 reactions and 3 genes.

1. Propanoate:CoA ligase (AMP-forming) irreversible
   ATP + H+ + Propionate -> Propinol adenylate + Diphosphate  (cytosol)
   Genes: ECP02999171_RS25415

2. Propinol Adenylate:Coa Ligase (AMP-Forming) Ec:6.2.1.17 Ec:6.2.1.1
   Propinol adenylate + CoA <-> AMP + H+ + Propanoyl-CoA  (cytosol)
   Genes: ECP02999171_RS25415

3. ATP:(R)-Glycerate 3-Phosphotransferase Ec:2.7.1.31
   ATP + D-glycerate -> 3-Phospho-D-glycerate + ADP + H+  (cytosol)
   Genes: ECP02999171_RS03620

4. Isocitrate:NADP+ Oxidoreductase (Decarboxylating) Ec:1.1.1.42
   Isocitrate + NADP+ <-> oxalatosuccinate(3-) + H+ + NADPH  (cytosol)
   Genes: ECP02999171_RS07450

5. Oxalosuccinate:NADP+ Oxidoreductase (Decarboxylating) Ec:1.1.1.42
   oxalatosuccinate(3-) + H+ -> 2-Oxoglutarate + CO2  (cytosol)
   Genes: ECP02999171_RS07450

Genes: ECP02999171_RS07450, ECP02999171_RS25415, ECP02999171_RS03620